One subsystem of 61647.65 (emmamglass/ProbioticsAndWomensHealth), a genome-scale metabolic model of Pluralibacter gergoviae: 4 reactions and 6 genes.
The model file names no subsystems; reactions are grouped by the subsystem or pathway that their identifiers have in BiGG, VMH, KEGG or MetaCyc, so a group may be only a fragment of its pathway.
Identifiers like svc:STVA_27230 are KEGG genes, often of other species, which seem to stand in for this genome's matching genes.

reaction | equation | compartment | EC | gene rule | PMID
acetyl-CoA:demethylphosphinothricin N-acetyltransferase | Demethylphosphinothricin + Acetyl-CoA <-> N-Adpt + CoA + H+ | cytosol | 2.3.1.-, 2.3.1.183 | ag:CAA35093 or svc:STVA_27230 or strc:AA958_19955 | -
3-phosphonopyruvate carboxy-lyase | 3-Phosphonopyruvate + H+ -> Phosphonoacetaldehyde + CO2 | cytosol | 4.1.1.82 | rop:ROP_30760 | -
2-Phosphonoacetaldehyde phosphonohydrolase | Phosphonoacetaldehyde + H2O -> Phosphate + H+ + Acetaldehyde | cytosol | 3.11.1.1 | pge:LG71_04015 | -
(2-Aminoethyl)phosphonate:pyruvate aminotransferase | Ciliatine + Pyruvate <-> L-Alanine + Phosphonoacetaldehyde | cytosol | 2.6.1.37 | pge:LG71_04010 | -

Subsystem: Phosphonate and phosphinate metabolism